Amino sugar and nucleotide sugar metabolism - Bartonella sp. JB63
KEGG pathway barj00520
Organism: Bartonella sp. JB63 (Prokaryotes > Bacteria > Alphaproteobacteria > Bartonella)
Derived from the reference map by orthology, which does not show that the pathway is active here.
Class: Metabolism > Glycan biosynthesis and metabolism

UDP-MurNAc biosynthesis, Fru-6P => UDP-MurNAc (module M00995, complete in this genome):
Step 1: D-Fructose 6-phosphate => D-Glucosamine 6-phosphate. L-Glutamine + D-Fructose 6-phosphate <=> L-Glutamate + D-Glucosamine 6-phosphate (R00768, EC 2.6.1.16). Catalysed by glutamine---fructose-6-phosphate transaminase (isomerizing): BJB63x_005170.
Step 2: D-Glucosamine 6-phosphate <=> alpha-D-Glucosamine 1-phosphate. alpha-D-Glucosamine 1-phosphate <=> D-Glucosamine 6-phosphate (R02060, EC 5.4.2.10). Catalysed by phosphoglucosamine mutase: BJB63x_010560.
Step 3: alpha-D-Glucosamine 1-phosphate => N-Acetyl-alpha-D-glucosamine 1-phosphate. Acetyl-CoA + alpha-D-Glucosamine 1-phosphate <=> CoA + N-Acetyl-alpha-D-glucosamine 1-phosphate (R05332, EC 2.3.1.157). Catalysed by bifunctional UDP-N-acetylglucosamine pyrophosphorylase / glucosamine-1-phosphate N-acetyltransferase: BJB63x_005160.
Step 4: N-Acetyl-alpha-D-glucosamine 1-phosphate => UDP-N-acetyl-alpha-D-glucosamine. UTP + N-Acetyl-alpha-D-glucosamine 1-phosphate <=> Diphosphate + UDP-N-acetyl-alpha-D-glucosamine (R00416, EC 2.7.7.23). Catalysed by bifunctional UDP-N-acetylglucosamine pyrophosphorylase / glucosamine-1-phosphate N-acetyltransferase: BJB63x_005160.
Step 5: UDP-N-acetyl-alpha-D-glucosamine => UDP-N-acetyl-3-(1-carboxyvinyl)-D-glucosamine. Phosphoenolpyruvate + UDP-N-acetyl-alpha-D-glucosamine <=> UDP-N-acetyl-3-(1-carboxyvinyl)-D-glucosamine + Orthophosphate (R00660, EC 2.5.1.7). Catalysed by UDP-N-acetylglucosamine 1-carboxyvinyltransferase: BJB63x_010370.
Step 6: UDP-N-acetyl-3-(1-carboxyvinyl)-D-glucosamine => UDP-N-acetylmuramate. UDP-N-acetylmuramate + NAD+ <=> UDP-N-acetyl-3-(1-carboxyvinyl)-D-glucosamine + NADH + H+ (R03191, EC 1.3.1.98). Catalysed by UDP-N-acetylmuramate dehydrogenase: BJB63x_008470. Alternatively: UDP-N-acetylmuramate + NADP+ <=> UDP-N-acetyl-3-(1-carboxyvinyl)-D-glucosamine + NADPH + H+ (R03192, EC 1.3.1.98). Catalysed by UDP-N-acetylmuramate dehydrogenase: BJB63x_008470.

UDP-Glc biosynthesis, Glc => UDP-Glc (module M00549, partly present):
Step 1: alpha-D-Glucose => alpha-D-Glucose 6-phosphate. Reaction R01786 or R02189. No gene is listed for this step.
Step 2: alpha-D-Glucose 6-phosphate <=> D-Glucose 1-phosphate. D-Glucose 1-phosphate <=> alpha-D-Glucose 6-phosphate (R00959, EC 5.4.2.2). Catalysed by phosphoglucomutase: BJB63x_009930.
Step 3: D-Glucose 1-phosphate <=> UDP-glucose. UTP + D-Glucose 1-phosphate <=> Diphosphate + UDP-glucose (R00289, EC 2.7.7.9). Catalysed by UTP--glucose-1-phosphate uridylyltransferase: BJB63x_009440.

Further reactions:
N-Acetylmuramate => N-Acetylmuramic acid alpha-1-phosphate. N-Acetylmuramate + ATP <=> N-Acetylmuramic acid alpha-1-phosphate + ADP (R11024, EC 2.7.1.221). Catalysed by N-acetylmuramate 1-kinase: BJB63x_012280.
N-Acetyl-D-glucosamine => N-Acetyl-alpha-D-glucosamine 1-phosphate. N-Acetyl-D-glucosamine + ATP <=> N-Acetyl-alpha-D-glucosamine 1-phosphate + ADP (R08968, EC 2.7.1.162, 2.7.1.-). Catalysed by N-acetylmuramate 1-kinase: BJB63x_012280.
Chitobiose => N-Acetyl-D-glucosamine. Chitobiose + H2O <=> 2 N-Acetyl-D-glucosamine (R00022, EC 3.2.1.52). Catalysed by beta-N-acetylhexosaminidase: BJB63x_008920.
alpha-D-Glucose 6-phosphate <=> beta-D-Fructose 6-phosphate (R02740, EC 5.3.1.9). Catalysed by glucose-6-phosphate isomerase: BJB63x_001190.
alpha-D-Glucose 6-phosphate <=> D-Fructose 6-phosphate (R13199, EC 5.3.1.9). Catalysed by glucose-6-phosphate isomerase: BJB63x_001190.

Modules complete in this genome:
UDP-GlcNAc biosynthesis, prokaryotes, Fru-6P => UDP-GlcNAc (M00909)
UDP-MurNAc biosynthesis, Fru-6P => UDP-MurNAc (M00995)
